One subsystem of Roseibacterium-elongatum (paromita98/RECONSTRUCTION-OF-GENOME-SCALE-METABOLIC-MODEL), a genome-scale metabolic model of Roseicyclus elongatus: 33 reactions and 1 gene.

1. CDPdiacylglycerol:sn-glycerol-3-phosphate 3-phosphatidyltransferase, EC 2.7.8.5
   Glycerol-3-phosphate + CDP-diacylglycerol ⇌ CMP + Phosphatidylglycerophosphate  (cytosol)
   Genes: NZ_CP004372_1_679182_678526

2. Phosphatidylglycerophosphate phosphohydrolase, EC 3.1.3.27
   H2O + Phosphatidylglycerophosphate → Phosphate + H+ + Phosphatidylglycerol  (cytosol)

3. Phosphatidylglycerol phosphate phosphatase (Ecoli), EC 3.1.3.27
   H2O + Phosphatidylglycerophosphate → Phosphate + H+ + Phospatidylglycerol (Ecoli)  (cytosol)

4. Phosphatidylglycerol synthase (n-C12:0), EC 2.7.8.5
   Glycerol-3-phosphate + CDP-1,2-didodecanoylglycerol → CMP + Phosphatidylglycerophosphate didodecanoyl  (cytosol)
   Genes: NZ_CP004372_1_679182_678526

5. phosphatidylglycerol phosphate phosphatase (n-C14:0), EC 3.1.3.27
   H2O + Phosphatidylglycerophosphate didodecanoyl → Phosphate + H+ + Phosphatidylglycerol didodecanoyl  (cytosol)

6. Phosphatidylglycerol synthase (n-C14:0), EC 2.7.8.5
   Glycerol-3-phosphate + CDP-1,2-ditetradecanoylglycerol → CMP + Phosphatidylglycerophosphate ditetradecanoyl  (cytosol)
   Genes: NZ_CP004372_1_679182_678526

7. phosphatidylglycerol phosphate phosphatase (n-C14:0), EC 3.1.3.27
   H2O + Phosphatidylglycerophosphate ditetradecanoyl → Phosphate + H+ + Phosphatidylglycerol ditetradecanoyl  (cytosol)

8. Phosphatidylglycerol synthase (n-C14:1), EC 2.7.8.5
   Glycerol-3-phosphate + CDP-1,2-ditetradec-7-enoylglycerol → CMP + Phosphatidylglycerophosphate ditetradec-7-enoyl  (cytosol)
   Genes: NZ_CP004372_1_679182_678526

9. phosphatidylglycerol phosphate phosphatase (n-C14:1), EC 3.1.3.27
   H2O + Phosphatidylglycerophosphate ditetradec-7-enoyl → Phosphate + H+ + Phosphatidylglycerol ditetradec-7-enoyl  (cytosol)

10. Phosphatidylglycerol synthase (n-C16:0), EC 2.7.8.5
   Glycerol-3-phosphate + CDP-1,2-dihexadecanoylglycerol → CMP + Phosphatidylglycerophosphate dihexadecanoyl  (cytosol)
   Genes: NZ_CP004372_1_679182_678526

11. phosphatidylglycerol phosphate phosphatase (n-C16:0), EC 3.1.3.27
   H2O + Phosphatidylglycerophosphate dihexadecanoyl → Phosphate + H+ + Phosphatidylglycerol dihexadecanoyl  (cytosol)

12. Phosphatidylglycerol synthase (n-C16:1), EC 2.7.8.5
   Glycerol-3-phosphate + CDP-1,2-dihexadec-9-enoylglycerol → CMP + Phosphatidylglycerophosphate dihexadec-9-enoyl  (cytosol)
   Genes: NZ_CP004372_1_679182_678526

13. phosphatidylglycerol phosphate phosphatase (n-C16:1), EC 3.1.3.27
   H2O + Phosphatidylglycerophosphate dihexadec-9-enoyl → Phosphate + H+ + Phosphatidylglycerol dihexadec-9-enoyl  (cytosol)

14. Phosphatidylglycerol synthase (n-C18:0), EC 2.7.8.5
   Glycerol-3-phosphate + CDP-1,2-dioctadecanoylglycerol → CMP + Phosphatidylglycerophosphate dioctadecanoyl  (cytosol)
   Genes: NZ_CP004372_1_679182_678526

15. phosphatidylglycerol phosphate phosphatase (n-C18:0), EC 3.1.3.27
   H2O + Phosphatidylglycerophosphate dioctadecanoyl → Phosphate + H+ + Phosphatidylglycerol dioctadecanoyl  (cytosol)

16. Phosphatidylglycerol synthase (n-C18:1), EC 2.7.8.5
   Glycerol-3-phosphate + CDP-1,2-dioctadec-11-enoylglycerol → CMP + Phosphatidylglycerophosphate dioctadec-11-enoyl  (cytosol)
   Genes: NZ_CP004372_1_679182_678526

17. phosphatidylglycerol phosphate phosphatase (n-C18:1), EC 3.1.3.27
   H2O + Phosphatidylglycerophosphate dioctadec-11-enoyl → Phosphate + H+ + Phosphatidylglycerol dioctadec-11-enoyl  (cytosol)

18. isoheptadecanoyl-CDPdiacylglycerol:sn-glycerol-3-phosphate 3-phosphatidyltransferase, EC 2.7.8.5
   Glycerol-3-phosphate + CDP-1,2-diisoheptadecanoylglycerol ⇌ CMP + Diisoheptadecanoylphosphatidylglycerophosphate  (cytosol)
   Genes: NZ_CP004372_1_679182_678526

19. isoheptadecanoyl-Phosphatidylglycerophosphate phosphohydrolase, EC 3.1.3.27
   H2O + Diisoheptadecanoylphosphatidylglycerophosphate → Phosphate + H+ + Diisoheptadecanoylphosphatidylglycerol  (cytosol)

20. anteisoheptadecanoyl-CDPdiacylglycerol:sn-glycerol-3-phosphate 3-phosphatidyltransferase, EC 2.7.8.5
   Glycerol-3-phosphate + CDP-1,2-dianteisoheptadecanoylglycerol ⇌ CMP + Dianteisoheptadecanoylphosphatidylglycerophosphate  (cytosol)
   Genes: NZ_CP004372_1_679182_678526

21. anteisoheptadecanoyl-Phosphatidylglycerophosphate phosphohydrolase, EC 3.1.3.27
   H2O + Dianteisoheptadecanoylphosphatidylglycerophosphate → Phosphate + H+ + Dianteisoheptadecanoylphosphatidylglycerol  (cytosol)

22. isotetradecanoyl-CDPdiacylglycerol:sn-glycerol-3-phosphate 3-phosphatidyltransferase, EC 2.7.8.5
   Glycerol-3-phosphate + CDP-1,2-diisotetradecanoylglycerol ⇌ CMP + Diisotetradecanoylphosphatidylglycerophosphate  (cytosol)
   Genes: NZ_CP004372_1_679182_678526

23. isotetradecanoyl-Phosphatidylglycerophosphate phosphohydrolase, EC 3.1.3.27
   H2O + Diisotetradecanoylphosphatidylglycerophosphate → Phosphate + H+ + Diisotetradecanoylphosphatidylglycerol  (cytosol)

24. isopentadecanoyl-CDPdiacylglycerol:sn-glycerol-3-phosphate 3-phosphatidyltransferase, EC 2.7.8.5
   Glycerol-3-phosphate + CDP-1,2-diisopentadecanoylglycerol ⇌ CMP + Diisopentadecanoylphosphatidylglycerophosphate  (cytosol)
   Genes: NZ_CP004372_1_679182_678526

25. isopentadecanoyl-Phosphatidylglycerophosphate phosphohydrolase, EC 3.1.3.27
   H2O + Diisopentadecanoylphosphatidylglycerophosphate → Phosphate + H+ + Diisopentadecanoylphosphatidylglycerol  (cytosol)

26. anteisopentadecanoyl-CDPdiacylglycerol:sn-glycerol-3-phosphate 3-phosphatidyltransferase, EC 2.7.8.5
   Glycerol-3-phosphate + CDP-1,2-dianteisopentadecanoylglycerol ⇌ CMP + Dianteisopentadecanoylphosphatidylglycerophosphate  (cytosol)
   Genes: NZ_CP004372_1_679182_678526

27. anteisopentadecanoyl-Phosphatidylglycerophosphate phosphohydrolase, EC 3.1.3.27
   H2O + Dianteisopentadecanoylphosphatidylglycerophosphate → Phosphate + H+ + Dianteisopentadecanoylphosphatidylglycerol  (cytosol)

28. isohexadecanoyl-CDPdiacylglycerol:sn-glycerol-3-phosphate 3-phosphatidyltransferase, EC 2.7.8.5
   Glycerol-3-phosphate + CDP-1,2-diisohexadecanoylglycerol ⇌ CMP + Diisohexadecanoylphosphatidylglycerophosphate  (cytosol)
   Genes: NZ_CP004372_1_679182_678526

29. isohexadecanoyl-Phosphatidylglycerophosphate phosphohydrolase, EC 3.1.3.27
   H2O + Diisohexadecanoylphosphatidylglycerophosphate → Phosphate + H+ + Diisohexadecanoylphosphatidylglycerol  (cytosol)

30. PGP phosphatase, EC 3.1.3.27
   H2O + phosphatidylglycerolphosphate (1-oleoyl, 2-palmitoyl) → Phosphate + (2S)-2,3-dihydroxypropyl (2R)-2-(hexadecanoyloxy)-3-[(9Z)-octadec-9-enoyloxy]propyl phosphate  (cytosol)

31. phosphatidylglycerol phosphatase, EC 3.1.3.27
   H2O + phosphatidylglycerolphosphate (1,2-di-stearoyl) → Phosphate + phosphatidylglycerol (dioctadecanoyl, n-C18:0)  (cytosol)

32. phosphatidylglycerol phosphatase, EC 3.1.3.27
   H2O + 1,2-dipalmitoyl-phosphatidylglycerol-phosphate → Phosphate + (2R)-2,3-bis(hexadecanoyloxy)propyl (2S)-2,3-dihydroxypropyl phosphate  (cytosol)

33. phosphatidylglycerol phosphatase, EC 3.1.3.27
   H2O + Phosphatidylglycerophosphate (dihexadec-9-enoyl, n-C16:1) → Phosphate + phosphatidylglycerol (dihexadec-9-enoyl, n-C16:1)  (cytosol)

Subsystem: cardiolipin biosynthesis III